Path2Models BMID000000141618: Ubiquinone and other terpenoid-quinone biosynthesis
Organism: Nocardioides sp. (strain BAA-499 / JS614)
14 reactions and 17 genes.
The model assigns no subsystems; reactions are grouped by the KEGG pathway of their KEGG reaction, so a group may be only a fragment of its pathway. Arrows are two-way because the pipeline did not curate directions.

- H2O + 1,4-dihydroxy-2-naphthoyl-CoA(4-) ⇌ H(+) + 4-(2'-carboxyphenyl)-4-oxobutyryl-CoA in the intracellular. 4-(2-carboxyphenyl)-4-oxobutanoyl-CoA dehydratase (cyclizing) (EC 4.1.3.36), encoded by Noca_0258 or Noca_4299 or MetaCyc_GH4V_264_MONOMER or MetaCyc_GH4V_4353_MONOMER.
- diphosphate(3-) + AMP + 4-(2'-carboxyphenyl)-4-oxobutyryl-CoA ⇌ CoA + 2-succinatobenzoate + ATP in the intracellular. O-Succinylbenzoate:CoA ligase (AMP-forming) (EC 6.2.1.26), encoded by Noca_0508.
- 2-succinatobenzoate + H2O ⇌ (1R,6R)-2-(3-carboxylatopropanoyl)-6-hydroxycyclohexa-2,4-diene-1-carboxylate in the intracellular. (1R,6R)-6-hydroxy-2-succinylcyclohexa-2,4-diene-1-carboxylate hydrolyase (2-succinylbenzoate-forming) (EC 4.2.1.113), encoded by Noca_0509 or MetaCyc_GH4V_520_MONOMER.
- (1R,6R)-2-(3-carboxylatopropanoyl)-6-hydroxycyclohexa-2,4-diene-1-carboxylate + pyruvate ⇌ 2-succinyl-5-enolpyruvyl-6-hydroxy-3-cyclohexene-1-carboxylate in the intracellular. 2-succinyl-6-hydroxy-2,4-cyclohexadiene-1-carboxylate synthase (EC 4.2.99.20), encoded by MetaCyc_GH4V_521_MONOMER.
- H(+) + 2-oxoglutarate + isochorismate(2-) ⇌ CO(2) + 2-succinyl-5-enolpyruvyl-6-hydroxy-3-cyclohexene-1-carboxylate in the intracellular. 2-succinyl-5-enolpyruvyl-6-hydroxy-3-cyclohexene-1-carboxylate synthase (EC 2.2.1.9), encoded by Noca_0510 or MetaCyc_GH4V_521_MONOMER.
- CO(2) + homogentisate ⇌ 3-(4-hydroxyphenyl)pyruvate + dioxygen in the intracellular. 4-Hydroxyphenylpyruvate:oxygen oxidoreductase (hydroxylating,decarboxylating) (EC 1.13.11.27), encoded by Noca_1295 or MetaCyc_GH4V_1315_MONOMER.
- 2-oxoglutarate + L-tyrosine zwitterion ⇌ 3-(4-hydroxyphenyl)pyruvate + L-glutamate in the intracellular. L-tyrosine:2-oxoglutarate aminotransferase (EC 2.6.1.1, 2.6.1.5, 2.6.1.57, 2.6.1.9), encoded by Noca_3044 or Noca_4514.
- 1,4-dihydroxy-2-naphthoate + all-trans-Octaprenyl diphosphate ⇌ diphosphate(3-) + CO(2) + 2-Demethylmenaquinone in the intracellular. all-trans-polyprenyl diphosphate:1,4-dihydroxy-2-naphthoate polyprenyltransferase (EC 2.5.1.74), encoded by Noca_0507.
- H(+) + S-adenosyl-L-homocysteine + Menaquinone ⇌ S-adenosyl-L-methionine + 2-Demethylmenaquinone in the intracellular. S-adenosyl-L-methione:demethylmenaquinone methyltransferase (EC 2.1.1.163), encoded by Noca_0519.
- H(+) + Phylloquinone + S-adenosyl-L-homocysteine ⇌ S-adenosyl-L-methionine + demethylphylloquinone in the intracellular. R06859 (EC 2.1.1.163), encoded by Noca_0519.
- 1,4-dihydroxy-2-naphthoate + Phytyl diphosphate ⇌ diphosphate(3-) + CO(2) + demethylphylloquinone in the intracellular. R06858 (EC 2.5.1.-), encoded by Noca_0507.
- S-adenosyl-L-homocysteine + 2-Polyprenyl-3-methyl-6-methoxy-1,4-benzoquinone ⇌ S-adenosyl-L-methionine + 2-Polyprenyl-6-methoxy-1,4-benzoquinone in the intracellular. R08774 (EC 2.1.1.201), encoded by Noca_0519.
- H(+) + S-adenosyl-L-homocysteine + 2-Octaprenyl-3-methyl-6-methoxy-1,4-benzoquinone ⇌ S-adenosyl-L-methionine + 6-methoxy-2-octaprenyl-1,4-benzoquinone in the intracellular. methyltransferase (EC 2.1.1.163, 2.1.1.201), encoded by Noca_0519.
- chorismate(2-) ⇌ isochorismate(2-) in the intracellular. chorismate hydroxymutase (EC 5.4.4.2, 5.4.99.6), encoded by Noca_0516 or MetaCyc_GH4V_527_MONOMER.

Genes: Noca_0258, Noca_4299, MetaCyc_GH4V_264_MONOMER, MetaCyc_GH4V_4353_MONOMER, Noca_0508, Noca_0509, MetaCyc_GH4V_520_MONOMER, Noca_0510, MetaCyc_GH4V_521_MONOMER, Noca_0516, MetaCyc_GH4V_527_MONOMER, Noca_1295, MetaCyc_GH4V_1315_MONOMER, Noca_0519, Noca_0507, Noca_3044, Noca_4514